MGYG000309618.gff (ParkinsonLab/ChickenGIT_modeling): ethanol degradation II
Organism: an organism or community that the file does not name
43 reactions and 3 genes.

- H2O + NADP + 2,5-Dioxopentanoate <-> 2 H+ + NADPH + 2-Oxoglutarate in the cytosol. 2,5-dioxopentanoate:NADP+ 5-oxidoreductase (EC 1.2.1.3, 1.1.1.70), encoded by MGYG000309618_13_11681_13096 or MGYG000309618_1_1378_86.
- NAD + Ethanol <-> H+ + NADH + Acetaldehyde in the cytosol. Ethanol:NAD+ oxidoreductase (EC 1.1.1.1), encoded by MGYG000309618_13_15826_16908.
- H2O + NAD + Acetaldehyde -> 2 H+ + NADH + Acetate in the cytosol. Acetaldehyde:NAD+ oxidoreductase (EC 1.2.1.3, 1.1.1.70), encoded by MGYG000309618_13_11681_13096 or MGYG000309618_1_1378_86.
- ATP + CoA + Acetate -> H+ + AMP + PPi + Acetyl-CoA in the cytosol. Acetate:CoA ligase (AMP-forming) (EC 6.2.1.1), no gene assigned.
- ATP + Acetate -> PPi + Acetyl adenylate in the cytosol. ATP:acetate adenylyltransferase (EC 6.2.1.1), no gene assigned.
- CoA + Acetyl adenylate -> H+ + AMP + Acetyl-CoA in the cytosol. acetyl adenylate:CoA acetyltransferase (EC 6.2.1.1), no gene assigned.
- 2 H+ + NADH + beta-Alanine <-> H2O + NAD + 3-Aminopropanal in the cytosol. 3-aminopropanal:NAD+ oxidoreductase (EC 1.2.1.3, 1.1.1.70), encoded by MGYG000309618_13_11681_13096 or MGYG000309618_1_1378_86.
- NAD + Glycerol <-> H+ + NADH + D-Glyceraldehyde in the cytosol. Glycerol:NAD+ oxidoreductase (EC 1.1.1.1), encoded by MGYG000309618_13_15826_16908.
- H2O + NAD + D-Glyceraldehyde -> 2 H+ + NADH + Glycerate in the cytosol. D-Glyceraldehyde:NAD+ oxidoreductase (EC 1.2.1.3, 1.1.1.70), encoded by MGYG000309618_13_11681_13096 or MGYG000309618_1_1378_86.
- H2O + NADP + 4-Aminobutanal -> 2 H+ + NADPH + GABA in the cytosol. 4-Aminobutyraldehyde:NAD+ oxidoreductase (EC 1.2.1.3, 1.1.1.70), encoded by MGYG000309618_13_11681_13096 or MGYG000309618_1_1378_86.
- NAD + Retinol <-> H+ + NADH + Retinal in the cytosol. Retinol:NAD+ oxidoreductase (EC 1.1.1.1), encoded by MGYG000309618_13_15826_16908.
- H+ + NADH + Propanal <-> NAD + Optal in the cytosol. Propane-1,3-diol:NAD+ 1-oxidoreductase (EC 1.1.1.202), encoded by MGYG000309618_13_15826_16908.
- H2O + NAD + 4-Aminobutanal -> 2 H+ + NADH + GABA in the cytosol. 4-aminobutanal:NAD+ 1-oxidoreductase (EC 1.2.1.3, 1.1.1.70), encoded by MGYG000309618_13_11681_13096 or MGYG000309618_1_1378_86.
- NAD + 2-phenylethanol <-> H+ + NADH + alpha-Tolualdehyde in the cytosol. Phenylethylalcohol:NAD+ oxidoreductase (EC 1.1.1.1), encoded by MGYG000309618_13_15826_16908.
- H2O + NAD + Indoleacetaldehyde <-> 2 H+ + NADH + Indoleacetate in the cytosol. Indole-3-acetaldehyde:NAD+ oxidoreductase (EC 1.2.1.3, 1.1.1.70), encoded by MGYG000309618_13_11681_13096 or MGYG000309618_1_1378_86.
- H2O + NAD + 2-Propyn-1-al <-> 2 H+ + NADH + Propynoate in the cytosol. 2-Propyn-1-al:NAD+ oxidoreductase (EC 1.2.1.3, 1.1.1.70), encoded by MGYG000309618_13_11681_13096 or MGYG000309618_1_1378_86.
- 2 H2O + NAD + Glucurone -> 3 H+ + NADH + D-Glucarate in the cytosol. D-Glucuronolactone:NAD+ oxidoreductase (EC 1.2.1.3, 1.1.1.70), encoded by MGYG000309618_13_11681_13096 or MGYG000309618_1_1378_86.
- H2O + NAD + 4-Trimethylammoniobutanal <-> 2 H+ + NADH + gamma-butyrobetaine in the cytosol. 4-Trimethylammoniobutanal:NAD+ 1-oxidoreductase (EC 1.2.1.3, 1.1.1.70), encoded by MGYG000309618_13_11681_13096 or MGYG000309618_1_1378_86.
- H2O + NAD + Protocatechuatealdehyde <-> 2 H+ + NADH + Homoprotocatechuate in the cytosol. 3,4-Dihydroxyphenylacetaldehyde:NAD+ oxidoreductase (EC 1.2.1.3, 1.1.1.70), encoded by MGYG000309618_13_11681_13096 or MGYG000309618_1_1378_86.
- H2O + NAD + 3-Oxo-2-methylpropanoate <-> 2 H+ + NADH + Methylmalonate in the cytosol. (S)-Methylmalonate semialdehyde:NAD+ oxidoreductase (EC 1.2.1.3, 1.1.1.70), encoded by MGYG000309618_13_11681_13096 or MGYG000309618_1_1378_86.
- H2O + NAD + Imidazole acetaldehyde <-> 2 H+ + NADH + 4-Imidazoleacetate in the cytosol. Imidazole acetaldehyde:NAD+ oxidoreductase (EC 1.2.1.3, 1.1.1.70), encoded by MGYG000309618_13_11681_13096 or MGYG000309618_1_1378_86.
- NAD + Tyrosol <-> H+ + NADH + 4-Hydroxyphenylacetaldehyde in the cytosol. 4-Hydroxyphenylethanol:NAD+ oxidoreductase (EC 1.1.1.1), encoded by MGYG000309618_13_15826_16908.
- NAD + 5beta-Cholestane-3alpha,7alpha,26-triol <-> H+ + NADH + 3alpha,7alpha-Dihydroxy-5beta-cholestan-26-al in the cytosol. rxn03282 (EC 1.1.1.1), encoded by MGYG000309618_13_15826_16908.
- H2O + NAD + 3alpha,7alpha-Dihydroxy-5beta-cholestan-26-al <-> 2 H+ + NADH + 3alpha,7alpha-Dihydroxy-5beta-cholestanate in the cytosol. 3alpha,7alpha-Dihydroxy-5beta-cholestan-26-al:NAD+ oxidoreductase (EC 1.2.1.3, 1.1.1.70), encoded by MGYG000309618_13_11681_13096 or MGYG000309618_1_1378_86.
- NAD + 3,4-Dihydroxyphenylethyleneglycol <-> H+ + NADH + 3,4-Dihydroxymandelaldehyde in the cytosol. 3,4-Dihydroxyphenylethyleneglycol:NAD+ oxidoreductase (EC 1.1.1.1), encoded by MGYG000309618_13_15826_16908.
- H2O + NAD + 3,4-Dihydroxymandelaldehyde <-> 2 H+ + NADH + Dihydroxymandelic acid in the cytosol. 3,4-Dihydroxymandelaldehyde:NAD+ oxidoreductase (EC 1.2.1.3, 1.1.1.70), encoded by MGYG000309618_13_11681_13096 or MGYG000309618_1_1378_86.
- H2O + NAD + 3-Methoxy-4-hydroxyphenylglycolaldehyde <-> 2 H+ + NADH + Vanillylmandelic acid in the cytosol. 3-Methoxy-4-hydroxyphenylglycolaldehyde:NAD+ oxidoreductase (EC 1.2.1.3, 1.1.1.70), encoded by MGYG000309618_13_11681_13096 or MGYG000309618_1_1378_86.
- H2O + NAD + 5-Hydroxyindoleacetaldehyde <-> 2 H+ + NADH + 5-Hydroxyindoleacetate in the cytosol. 5-Hydroxyindoleacetaldehyde:NAD+ oxidoreductase (EC 1.2.1.3, 1.1.1.70), encoded by MGYG000309618_13_11681_13096 or MGYG000309618_1_1378_86.
- H2O + NAD + N4-Acetylaminobutanal <-> 2 H+ + NADH + 4-Acetamidobutanoate in the cytosol. N4-Acetylaminobutanal:NAD+ oxidoreductase (EC 1.2.1.3, 1.1.1.70), encoded by MGYG000309618_13_11681_13096 or MGYG000309618_1_1378_86.
- H2O + NAD + 2-Chloroethanal <-> 2 H+ + NADH + Chloroacetic acid in the cytosol. Chloroacetaldehyde:NAD+ oxidoreductase (EC 1.2.1.3, 1.1.1.70), encoded by MGYG000309618_13_11681_13096 or MGYG000309618_1_1378_86.
- NAD + Isoamyl alcohol <-> H+ + NADH + 3-Methylbutanal in the cytosol. 3-Methylbutanol:NAD(P) oxidoreductase (EC 1.1.1.1), encoded by MGYG000309618_13_15826_16908.
- H2O + NAD + Perillaldehyde <-> 2 H+ + NADH + Perillic acid in the cytosol. Aldehyde:NAD+ oxidoreductase (EC 1.2.1.3, 1.1.1.70), encoded by MGYG000309618_13_11681_13096 or MGYG000309618_1_1378_86.
- NAD + 1-Naphthalenemethanol <-> H+ + NADH + 1-Naphthaldehyde in the cytosol. 1-hydroxymethylnaphthalene:NAD+ oxidoreductase (EC 1.1.1.1), encoded by MGYG000309618_13_15826_16908.
- NAD + (2-Naphthyl)methanol <-> H+ + NADH + 2-Naphthaldehyde in the cytosol. (2-naphthyl)methanol:NAD+ oxidoreductase (EC 1.1.1.1), encoded by MGYG000309618_13_15826_16908.
- H+ + NADH + Chloral hydrate -> H2O + NAD + Trichloroethanol in the cytosol. Trichloroethanol:NAD+ oxidoreductase (EC 1.1.1.1), encoded by MGYG000309618_13_15826_16908.
- H2O + NAD + octanal <-> 2 H+ + NADH + octanoate in the cytosol. 1-octanal dehydrogenase (NAD+) (EC 1.2.1.3, 1.1.1.70), encoded by MGYG000309618_13_11681_13096 or MGYG000309618_1_1378_86.
- H2O + NAD + 1-Octanal <-> 2 H+ + NADH + octanoate in the cytosol. fatty aldehyde dehydrogenase (EC 1.2.1.3, 1.1.1.70), encoded by MGYG000309618_13_11681_13096 or MGYG000309618_1_1378_86.
- H+ + NADH + Aldophosphamide <-> NAD + Alcophosphamide in the cytosol. alcophosphamide:NAD+ oxidoreductase (EC 1.1.1.1), encoded by MGYG000309618_13_15826_16908.
- NAD + 2-Phenyl-1,3-propanediol monocarbamate <-> H+ + NADH + 3-Carbamoyl-2-phenylpropionaldehyde in the cytosol. 2-phenyl-1,3-propanediol monocarbamate:NAD+ oxidoreductase (EC 1.1.1.1), encoded by MGYG000309618_13_15826_16908.
- NAD + 4-Hydroxy-5-phenyltetrahydro-1,3-oxazin-2-one <-> H+ + NADH + 5-Phenyl-1,3-oxazinane-2,4-dione in the cytosol. 4-hydroxy-5-phenyltetrahydro-1,3-oxazin-2-one:NAD+ oxidoreductase (EC 1.1.1.1), encoded by MGYG000309618_13_15826_16908.
- NAD + trans-3-Chloro-2-propene-1-ol <-> H+ + NADH + 3-Chloroallyl aldehyde in the cytosol. trans-3-Chloro-2-propene-1-ol:NAD+ oxidoreductase (EC 1.1.1.1), encoded by MGYG000309618_13_15826_16908.
- NAD + cis-3-Chloro-2-propene-1-ol <-> H+ + NADH + cis-3-Chloroallyl aldehyde in the cytosol. cis-3-Chloro-2-propene-1-ol:NAD+ oxidoreductase (EC 1.1.1.1), encoded by MGYG000309618_13_15826_16908.
- H2O + NAD + 3-Butyn-1-al <-> 2 H+ + NADH + 3-Butynoate in the cytosol. 3-Butyn-1-al:NAD+ oxidoreductase (EC 1.2.1.3, 1.1.1.70), encoded by MGYG000309618_13_11681_13096 or MGYG000309618_1_1378_86.

Genes: MGYG000309618_13_11681_13096, MGYG000309618_1_1378_86, MGYG000309618_13_15826_16908